KBase model GCF_001027025.1: Cofactor and Prosthetic Group Biosynthesis
Organism: Kosmotoga pacifica
4 reactions and 2 genes.
The model file names no subsystems; reactions are grouped by the subsystem or pathway that their identifiers have in BiGG, VMH, KEGG or MetaCyc, so a group may be only a fragment of its pathway.

1. 2C-methyl-D-erythritol 2,4 cyclodiphosphate dehydratase (rxn05293_c0)
   NADH + H+ + 2-C-methyl-D-erythritol2-4-cyclodiphosphate => H2O + NAD + 1-Hydroxy-2-methyl-2-butenyl 4-diphosphate  (cytosol)
   Genes: IX53_RS05100

2. thiazole phosphate synthesis (rxn09310_c0)
   ATP + L-Tyrosine + L-Cysteine + 1-deoxy-D-xylulose5-phosphate => H2O + CO2 + PPi + AMP + L-Alanine + 2 H+ + 4-Methyl-5--2-phosphoethyl-thiazole + 4-Hydroxy-benzylalcohol  (cytosol)
   Genes: IX53_RS09000

3. S-adenosylmethione:2-demethylmenaquinone methyltransferase (rxn10094_c0)
   S-Adenosyl-L-methionine + 2-Demethylmenaquinone 8 => S-Adenosyl-homocysteine + H+ + Menaquinone 8  (cytosol)

4. protoporphyrinogen oxidase (anaerobic) (rxn09180_c0), EC 1.3.3.4
   3 Fumarate + ProtoporphyrinogenIX => 3 Succinate + Protoporphyrin  (cytosol)

Genes: IX53_RS05100, IX53_RS09000